One subsystem of MegaModel for ASV01281;seqs=8341;samples=151 from 1 members (ModelSEED/MicrobiomeNotebooks), a genome-scale metabolic model of Eubacterium ventriosum ATCC 27560: 9 reactions and 16 genes.
The model file names no subsystems; reactions are grouped by the subsystem or pathway that their identifiers have in BiGG, VMH, KEGG or MetaCyc, so a group may be only a fragment of its pathway.

- Acetate + ATP <=> Acetyl phosphate + ADP in the cytosol. acetate kinase (EC 2.7.2.1), encoded by 411463.4.peg.1857.
- Acetyl-CoA + hydrogenphosphate <=> Acetyl phosphate + Coenzyme A in the cytosol. phosphotransacetylase (EC 2.3.1.8), encoded by 411463.4.peg.1858.
- 2 Ferricytochrome c + D-lactate => 2 Ferrocytochrome C + 2 proton + Pyruvate in the cytosol. D-Lactate dehydrogenase irreversible (EC 1.1.2.4, 1.1.2.5), encoded by 411463.4.peg.112.
- D-lactate + Nicotinamide adenine dinucleotide <=> proton + Nicotinamide adenine dinucleotide - reduced + Pyruvate in the cytosol. D-Lactate Dehydrogenase (EC 1.1.1.28), encoded by 411463.4.peg.112.
- Coenzyme A + Pyruvate => Acetyl-CoA + Formate in the cytosol. pyruvate formate lyase (EC 2.3.1.54), encoded by 411463.4.peg.2106 and 411463.4.peg.2107 and 411463.4.peg.2108.
- Carboxybiotin-carboxyl-carrier protein + Acetyl-CoA => Holocarboxylase (biotin covalent bound to Lys residue of apoC) + Malonyl-CoA in the cytosol. Acetyl-CoA:carbon-dioxide ligase (ADP-forming) (EC 6.4.1.2), encoded by 411463.4.peg.1875 or (411463.4.peg.1875 and 411463.4.peg.886).
- Acetyl-CoA + Carbon dioxide + Reduced ferredoxin <=> Coenzyme A + Oxidized ferredoxin + proton + Pyruvate in the cytosol. Pyruvate-flavodoxin oxidoreductase (EC 1.2.7.-) (EC 1.2.7.1), encoded by 411463.4.peg.2229 and 411463.4.peg.2230 and 411463.4.peg.2231 and 411463.4.peg.2232.
- 2 Ferricytochrome c + L-lactate => 2 Ferrocytochrome C + 2 proton + Pyruvate in the cytosol. L-Lactate dehydrogenase, irreversible, encoded by 411463.4.peg.2335.
- proton + Oxaloacetate => Carbon dioxide + Pyruvate in the cytosol. Oxaloacetate Decarboxylase (EC 1.1.1.38, 1.1.1.40, 4.1.1.-, 4.1.1.3), encoded by 411463.4.peg.1871 and 411463.4.peg.1872 and 411463.4.peg.1873.

Subsystem: Pyruvate metabolism